Pyruvate metabolism in Chryseobacterium gallinarum
Subsystem of 1324352.13 (emmamglass/ProbioticsAndWomensHealth), a genome-scale metabolic model of Chryseobacterium gallinarum. It holds 12 reactions and 22 genes.
The model file names no subsystems; reactions are grouped by the subsystem or pathway that their identifiers have in BiGG, VMH, KEGG or MetaCyc, so a group may be only a fragment of its pathway.
The model names genes by KEGG entries, such as cgn:OK18_03465. These are probably homologs, not this organism's own genes.

reaction | equation | compartment | EC | gene rule | PMID
Glyoxalase Ii | (R)-S-Lactoylglutathione + H2O ⇌ GSH + D-Lactate + H+ | cytosol | 3.1.2.6 | cgn:OK18_03465 or hpel:HZS54_19465 or fnt:HMPREF0405_00630 or cgn:OK18_06950 or fba:FIC_01582 | -
(R)-S-Lactoylglutathione methylglyoxal-lyase (isomerizing) | (R)-S-Lactoylglutathione ⇌ 2-Oxopropanal + GSH | cytosol | 4.4.1.5 | bwd:CT694_19100 or far:ABE41_008000 or bme:BMEII0415 or mxe:MYXE_24170 or lpil:LIP_2295 or bsd:BLASA_2513 or cgn:OK18_11740 or carh:EGY05_12510 | -
(R)-Lactate Hydro-Lyase | H2O + 2-Oxopropanal → H+ + D-Lactate | cytosol | 4.2.1.130 | amyc:CU254_23335 | -
Malate Synthase | Glyoxalate + H2O + Acetyl-CoA → L-Malate + CoA + H+ | cytosol | 2.3.3.9, 4.1.3.2 | cgn:OK18_03185 | -
(S)-Malate:(acceptor) oxidoreductase | FAD + L-Malate ⇌ Oxaloacetate + FADH2 | cytosol | 1.1.5.4 | cgn:OK18_11965 | -
Phosphoenolpyruvate Carboxylase | H2O + CO2 + Phosphoenolpyruvate ⇌ Phosphate + Oxaloacetate + H+ | cytosol | 4.1.1.31 | cgn:OK18_15490 | -
Malate Dehydrogenase (Oxaloacetate Decarboxylating) (Nadp+) | NADP + L-Malate ⇌ NADPH + CO2 + Pyruvate | cytosol | 1.1.1.40 | cgn:OK18_10530 | -
Pyruvate:Ubiquinone Oxidoreductase | Ferricytochrome b1 + H2O + Pyruvate ⇌ Ferrocytochrome b1 + CO2 + Acetate + 2 H+ | cytosol | 1.2.5.1 | cgn:OK18_06925 | -
ATP:acetate adenylyltransferase | ATP + Acetate → Acetyl adenylate + PPi | cytosol | 6.2.1.1 | cgn:OK18_15645 | -
Acetyl Adenylate:Coa Acetyltransferase | CoA + Acetyl adenylate ⇌ AMP + Acetyl-CoA + H+ | cytosol | 6.2.1.1 | cgn:OK18_15645 | -
ATP:pyruvate, water phosphotransferase | H2O + ATP + Pyruvate → Phosphate + AMP + Phosphoenolpyruvate + 3 H+ | cytosol | 2.7.9.2 | gee:GM3708_3288 | -
NTP:pyruvate O2-phosphotransferase | NTP + Pyruvate ⇌ NDP + Phosphoenolpyruvate + H+ | cytosol | 2.7.1.40 | cgn:OK18_05170 | -

Genes: cgn:OK18_03465, hpel:HZS54_19465, fnt:HMPREF0405_00630, cgn:OK18_06950, fba:FIC_01582, cgn:OK18_03185, bwd:CT694_19100, far:ABE41_008000, bme:BMEII0415, mxe:MYXE_24170, lpil:LIP_2295, bsd:BLASA_2513, cgn:OK18_11740, carh:EGY05_12510, cgn:OK18_15490, cgn:OK18_06925, amyc:CU254_23335, cgn:OK18_15645, cgn:OK18_11965, gee:GM3708_3288, cgn:OK18_05170, cgn:OK18_10530